One subsystem of phaeogem Phytophthora infestans, a genome-scale metabolic model of Phytophthora infestans: 3 reactions and 9 genes.

1. beta-D-Glucose 6-phosphate ketol-isomerase
   α-D-glucose 6-phosphate <-> β-D-fructofuranose 6-phosphate  (cytosol)
   Genes: (PITG_16459T0) or (PITG_01862T0)

2. D-fructose-6-phosphate amidotransferase
   β-D-fructofuranose 6-phosphate + L-glutamine <-> D-glucosamine 6-phosphate + L-glutamate  (cytosol)
   Genes: (PITG_02122T0) or (PITG_15629T0 and PITG_17133T0) or (PITG_04665T0)

3. RXN-13760
   UTP + N-acetyl-α-D-galactosamine 1-phosphate + H+ -> diphosphate + UDP-N-acetyl-α-D-galactosamine  (cytosol)
   Genes: (PITG_10315T0) or (PITG_03027T0 and PITG_21425T0)

Genes: PITG_02122T0, PITG_15629T0, PITG_17133T0, PITG_04665T0, PITG_16459T0, PITG_01862T0, PITG_10315T0, PITG_03027T0, PITG_21425T0

Subsystem: UDP-N-acetyl-D-galactosamine biosynthesis III